Path2Models BMID000000142643: Fructose and mannose metabolism
Organism: Nostoc sp. (strain ATCC 29411 / PCC 7524)
13 reactions and 14 genes.
The model assigns no subsystems; reactions are grouped by the KEGG pathway of their KEGG reaction, so a group may be only a fragment of its pathway. Arrows are two-way because the pipeline did not curate directions.

1. D-fructose-1,6-bisphosphate D-glyceraldehyde-3-phosphate-lyase (glycerone-phosphate-forming), EC 4.1.2.13
   D-fructofuranose 1,6-bisphosphate(4-) ⇌ D-glyceraldehyde 3-phosphate + glycerone phosphate  (intracellular)
   Genes: Nos7524_2561 or Nos7524_4809

2. D-glyceraldehyde-3-phosphate aldose-ketose-isomerase, EC 5.3.1.1
   glycerone phosphate ⇌ D-glyceraldehyde 3-phosphate  (intracellular)
   Genes: Nos7524_5143

3. D-Fructose 1-phosphate D-glyceraldehyde-3-phosphate-lyase, EC 4.1.2.13
   D-glyceraldehyde + glycerone phosphate ⇌ D-fructofuranose 1-phosphate(2-)  (intracellular)
   Genes: Nos7524_2561 or Nos7524_4809

4. ATP:D-fructose-6-phosphate 1-phosphotransferase, EC 2.7.1.11
   H(+) + D-fructofuranose 1,6-bisphosphate(4-) + ADP ⇌ ATP + beta-D-fructofuranose 6-phosphate(2-)  (intracellular)
   Genes: Nos7524_1842 or Nos7524_1318 or Nos7524_4264

5. D-Fructose-1,6-bisphosphate 1-phosphohydrolase, EC 3.1.3.11
   H2O + D-fructofuranose 1,6-bisphosphate(4-) ⇌ beta-D-fructofuranose 6-phosphate(2-) + phosphate  (intracellular)
   Genes: Nos7524_1318 or Nos7524_4264 or Nos7524_1842

6. ATP:D-fructose 6-phosphotransferase, EC 2.7.1.1, 2.7.1.4
   H(+) + ADP + beta-D-fructofuranose 6-phosphate(2-) ⇌ beta-D-fructofuranose + ATP  (intracellular)
   Genes: Nos7524_3767

7. D-mannose-6-phosphate aldose-ketose-isomerase, EC 5.3.1.8
   beta-D-fructofuranose 6-phosphate(2-) ⇌ D-mannopyranose 6-phosphate(2-)  (intracellular)
   Genes: Nos7524_1002 or Nos7524_2482 or Nos7524_4223

8. D-mannose 6-phosphate 1,6-phosphomutase, EC 5.4.2.8
   alpha-D-mannose 1-phosphate(2-) ⇌ D-mannopyranose 6-phosphate(2-)  (intracellular)
   Genes: Nos7524_2452

9. diphosphate:D-fructose-6-phosphate 1-phosphotransferase, EC 2.7.1.90
   H(+) + D-fructofuranose 1,6-bisphosphate(4-) + phosphate ⇌ diphosphate(3-) + beta-D-fructofuranose 6-phosphate(2-)  (intracellular)
   Genes: Nos7524_1318 or Nos7524_1842 or Nos7524_4264

10. GTP:alpha-D-mannose-1-phosphate guanylyltransferase, EC 2.7.7.13
   H(+) + GTP + alpha-D-mannose 1-phosphate(2-) ⇌ diphosphate(3-) + GDP-alpha-D-mannose  (intracellular)
   Genes: Nos7524_2452

11. GDP-mannose 4,6-hydro-lyase (GDP-4-dehydro-6-deoxy-D-mannose-forming), EC 4.2.1.47
   H2O + GDP-4-dehydro-6-deoxy-alpha-D-mannose(2-) ⇌ GDP-alpha-D-mannose  (intracellular)
   Genes: Nos7524_3961 or Nos7524_4898

12. GDP:D-mannose-1-phosphate guanylyltransferase, EC 2.7.7.22
   H(+) + GDP-alpha-D-mannose + phosphate ⇌ H(+) + GDP(2-) + alpha-D-mannose 1-phosphate(2-)  (intracellular)
   Genes: Nos7524_2452

13. GDP-L-fucose:NADP+ 4-oxidoreductase (3,5-epimerizing), EC 1.1.1.271
   H(+) + GDP-4-dehydro-6-deoxy-alpha-D-mannose(2-) + NADPH ⇌ GDP-beta-L-fucose(2-) + NADP(+)  (intracellular)
   Genes: Nos7524_4899